AGORA2 Streptococcus pneumoniae GA47502: Heme synthesis
Organism: Streptococcus pneumoniae GA47502
7 reactions and 2 genes.

1. Ferrochelatase, Cytosol (FCLTc)
   Fe2+ + Protoporphyrin => 2 H+ + Protoheme  (cytosol)
   Genes: SPAR98_RS08545
   MetaNetX MNXR70157

2. glutamate-1-semialdehyde aminotransferase (G1SAT), EC 5.4.3.8
   L-Glutamate 1-semialdehyde <=> 5-Amino-4-oxopentanoate  (cytosol)
   MetaNetX MNXR2422

3. Porphobilinogen Synthase (PPBNGS), EC 4.2.1.24
   2 5-Amino-4-oxopentanoate => 2 H2O + H+ + Porphobilinogen  (cytosol)
   Rhea 24067; KEGG R00036; MetaNetX MNXR103095

4. Hydroxymethylbilane Synthase (HMBS), EC 2.5.1.61, 4.3.1.8
   H2O + 4 Porphobilinogen => Hydroxymethylbilane + 4 Ammonium  (cytosol)
   Rhea 13188; KEGG R00084; MetaNetX MNXR100658

5. Uroporphyrinogen-Iii Synthase (UPP3S), EC 4.2.1.75
   Hydroxymethylbilane => H2O + Uroporphyrinogen III  (cytosol)
   KEGG R03165; MetaNetX MNXR105139

6. Uroporphyrinogen Decarboxylase (Uroporphyrinogen Iii) (UPPDC1), EC 4.1.1.37
   4 H+ + Uroporphyrinogen III => 4 CO2 + Coproporphyrinogen III  (cytosol)
   KEGG R03197; MetaNetX MNXR105140

7. Coproporphyrinogen Oxidase (O2 Required) (CPPPGO), EC 1.3.3.3
   Coproporphyrinogen III + 2 H+ + O2 => 2 CO2 + 2 H2O + Protoporphyrinogen IX  (cytosol)
   Genes: SPAR98_RS10790
   Rhea 18260; KEGG R03220; MetaNetX MNXR96880

Genes: SPAR98_RS10790, SPAR98_RS08545